Pentose and glucuronate interconversions in Mycoplasmoides pneumoniae 54089
Subsystem of 1263756.3 (emmamglass/PATHGENN), a genome-scale metabolic model of Mycoplasmoides pneumoniae 54089. It holds 4 reactions and 4 genes.
The model file names no subsystems; reactions are grouped by the subsystem or pathway that their identifiers have in BiGG, VMH, KEGG or MetaCyc, so a group may be only a fragment of its pathway.
Identifiers like mpn:MPN498 are KEGG genes, often of other species, which seem to stand in for this genome's matching genes.

- L-ribulose-5-phosphate <-> D-Xylulose5-phosphate in the cytosol. L-ribulose-5-phosphate 4-epimerase (EC 5.1.3.4), encoded by mpn:MPN498.
- 3-keto-L-gulonate-6-phosphate + H+ -> L-Xylulose 5-phosphate + CO2 in the cytosol. 3-dehydro-L-gulonate-6-phosphate carboxy-lyase (EC 4.1.1.85), encoded by mpm:MPNA4930.
- L-ribulose-5-phosphate <-> L-Xylulose 5-phosphate in the cytosol. Ribulose Phosphate 3 Epimerase (EC 5.-.-.-, 5.1.3.1, 5.1.3.22), encoded by mpj:MPNE_0572.
- UTP + Glucose-1-phosphate <-> PPi + UDP-glucose in the cytosol. GALU (EC 2.7.7.9), encoded by mpn:MPN667.

Genes: mpn:MPN498, mpm:MPNA4930, mpn:MPN667, mpj:MPNE_0572